D-galactose degradation I (Leloir pathway) in Phocaeicola dorei DSM 17855
Subsystem of Generated by homology with MetaCyc database (JunGeng/Microbiota-D3), a genome-scale metabolic model of Phocaeicola dorei DSM 17855. It holds 4 reactions and 8 genes.

- beta-D-galactopyranose ⇌ alpha-D-galactopyranose in the system. mutarotase;galactose-1-epimerase;Aldose 1-epimerase;aldose-1-epimerase (EC 5.1.3.3), encoded by GKD17_RS04420 [WP_007836949.1] or GKD17_RS05010 [WP_007837200.1] or GKD17_RS05025 [WP_007837204.1] or GKD17_RS19870 [WP_007838855.1] or GKD17_RS13025 [WP_007850332.1].
- alpha-D-galactopyranose + ATP ⇌ ADP + alpha-D-galactose 1-phosphate + H+ in the system. galactokinase (EC 2.7.1.6), encoded by galK [WP_007837201.1].
- UDP-alpha-D-glucose ⇌ UDP-alpha-D-galactose in the system. UDP-glucose 4-epimerase;UDP-galactose 4-epimerase;UDP-D-glucose/UDP-D-galactose 4-epimerase;UDP-glucose-4-epimerase (EC 5.1.3.2), encoded by galE [WP_007832562.1].
- alpha-D-glucopyranose 1-phosphate ⇌ D-glucose-6-phosphate in the system. phosphoglucomutase;alpha-phosphoglucomutase (EC 5.4.2.2), encoded by GKD17_RS13900 [WP_007833248.1].